Metabolic pathways - Bacillus xiamenensis (part 6 of 7)
KEGG pathway bxi01100
Organism: Bacillus xiamenensis (Prokaryotes > Bacteria > Bacilli > Bacillus)
Genes are placed on KEGG's reference pathway by orthology. The organism may not use every step.

Further reactions:
  2-(alpha-Hydroxypropyl)thiamine diphosphate <=> Enzyme N6-(S-propyldihydrolipoyl)lysine. 2-(alpha-Hydroxypropyl)thiamine diphosphate + Enzyme N6-(lipoyl)lysine <=> Enzyme N6-(S-propyldihydrolipoyl)lysine + Thiamin diphosphate (R10997, EC 1.2.4.4). Catalysed by 2-oxoisovalerate dehydrogenase E1 component subunit alpha: BK049_16205; 2-oxoisovalerate dehydrogenase E1 component subunit beta: BK049_16210.
  (S)-3-Methyl-2-oxopentanoic acid <=> L-Isoleucine. L-Isoleucine + NAD+ + H2O <=> (S)-3-Methyl-2-oxopentanoic acid + Ammonia + NADH + H+ (R02196, EC 1.4.1.9). Catalysed by leucine dehydrogenase: BK049_16190.
  (S)-3-Methyl-2-oxopentanoic acid <=> [Dihydrolipoyllysine-residue (2-methylpropanoyl)transferase] S-(2-methylbutanoyl)dihydrolipoyllysine. (S)-3-Methyl-2-oxopentanoic acid + Enzyme N6-(lipoyl)lysine <=> [Dihydrolipoyllysine-residue (2-methylpropanoyl)transferase] S-(2-methylbutanoyl)dihydrolipoyllysine + CO2 (R04225, EC 1.2.4.4). Catalysed by 2-oxoisovalerate dehydrogenase E1 component subunit alpha: BK049_16205; 2-oxoisovalerate dehydrogenase E1 component subunit beta: BK049_16210.
  (S)-2-Methylbutanoyl-CoA <=> [Dihydrolipoyllysine-residue (2-methylpropanoyl)transferase] S-(2-methylbutanoyl)dihydrolipoyllysine. (S)-2-Methylbutanoyl-CoA + Enzyme N6-(dihydrolipoyl)lysine <=> CoA + [Dihydrolipoyllysine-residue (2-methylpropanoyl)transferase] S-(2-methylbutanoyl)dihydrolipoyllysine (R03174, EC 2.3.1.168). Catalysed by 2-oxoisovalerate dehydrogenase E2 component (dihydrolipoyl transacylase): BK049_16215.
  D-Fructose <=> D-Fructose 6-phosphate. ATP + D-Fructose <=> ADP + D-Fructose 6-phosphate (R00760, EC 2.7.1.4). Catalysed by fructokinase: BK049_06880, BK049_12025.
  D-Fructose 1-phosphate <=> Glycerone phosphate. D-Fructose 1-phosphate <=> Glycerone phosphate + D-Glyceraldehyde (R02568, EC 4.1.2.13). Catalysed by fructose-bisphosphate aldolase, class II: BK049_10115.
  D-Fructose 1-phosphate <=> D-Fructose 1,6-bisphosphate. ATP + D-Fructose 1-phosphate <=> ADP + D-Fructose 1,6-bisphosphate (R13203, EC 2.7.1.56). Catalysed by 1-phosphofructokinase: BK049_01380.
  D-Fructose <=> D-Fructose 1-phosphate. Protein N(pi)-phospho-L-histidine + D-Fructose <=> Protein histidine + D-Fructose 1-phosphate (R03232, EC 2.7.1.202). Catalysed by fructose PTS system EIIA component: BK049_06860; fructose PTS system EIIB component: BK049_06865; fructose PTS system EIIBC or EIIC component: BK049_01375, BK049_06870.
  beta-D-Glucose <=> beta-D-Glucose 6-phosphate. ATP + beta-D-Glucose <=> ADP + beta-D-Glucose 6-phosphate (R01600, EC 2.7.1.2). Catalysed by glucokinase: BK049_15850.
  alpha-D-Glucose 6-phosphate <=> alpha-D-Glucose. Protein N(pi)-phospho-L-histidine + D-Glucose <=> Protein histidine + alpha-D-Glucose 6-phosphate (R02738, EC 2.7.1.199). Catalysed by sugar PTS system EIIA component: BK049_17150; glucose PTS system EIICBA or EIICB component: BK049_01660.
  CTP <=> CMP. CTP + H2O <=> CMP + Diphosphate (R00515, EC 3.6.1.-). Catalysed by nucleoside triphosphate pyrophosphatase: BK049_14770.
  CMP <=> Cytidine. CMP + H2O <=> Cytidine + Orthophosphate (R00511, EC 3.1.3.5). Catalysed by 5'-nucleotidase: BK049_12470; 2',3'-cyclic-nucleotide 2'-phosphodiesterase / 3'-nucleotidase / 5'-nucleotidase: cpdB.
  Cytidine <=> Uridine. Cytidine + H2O <=> Uridine + Ammonia (R01878, EC 3.5.4.5). Catalysed by cytidine deaminase: BK049_15625.
  Cytidine <=> Cytosine. Cytidine + Orthophosphate <=> Cytosine + alpha-D-Ribose 1-phosphate (R02296, EC 2.4.2.2). Catalysed by pyrimidine-nucleoside phosphorylase: deoA.
  CMP <=> Cytidine. ATP + Cytidine <=> ADP + CMP (R00513, EC 2.7.1.48). Catalysed by uridine kinase: BK049_15130.
  CMP <=> Cytidine. UTP + Cytidine <=> UDP + CMP (R00516). Catalysed by uridine kinase: BK049_15130.
  CMP <=> Cytidine. GTP + Cytidine <=> GDP + CMP (R00517, EC 2.7.1.48). Catalysed by uridine kinase: BK049_15130.
  CMP <=> Cytidine. dATP + Cytidine <=> dADP + CMP (R01548). Catalysed by uridine kinase: BK049_15130.
  CMP <=> Cytidine. dGTP + Cytidine <=> dGDP + CMP (R02091). Catalysed by uridine kinase: BK049_15130.
  CMP <=> Cytidine. dCTP + Cytidine <=> dCDP + CMP (R02371). Catalysed by uridine kinase: BK049_15130.
  CMP <=> Cytidine. dUTP + Cytidine <=> dUDP + CMP (R02372). Catalysed by uridine kinase: BK049_15130.
  CDP <=> CMP. ATP + CMP <=> ADP + CDP (R00512, EC 2.7.4.25). Catalysed by CMP/dCMP kinase: BK049_16820.
  dUDP <=> dUMP. ATP + dUMP <=> ADP + dUDP (R02098, EC 2.7.4.9). Catalysed by dTMP kinase: BK049_08020.
  dUMP <=> dCMP. dCMP + H2O <=> dUMP + Ammonia (R01663, EC 3.5.4.12). Catalysed by dCMP deaminase: BK049_15480.
  L-Lysine <=> (3S)-3,6-Diaminohexanoate (R00461, EC 5.4.3.2). Catalysed by lysine 2,3-aminomutase: BK049_17465.
  D-Lysine <=> 6-Amino-2-oxohexanoate. D-Lysine + 2-Oxo acid <=> 6-Amino-2-oxohexanoate + D-Amino acid (R02851, EC 2.6.1.21). Catalysed by D-alanine transaminase: BK049_03365.
  L-Serine <=> Dehydroalanine. L-Serine <=> Dehydroalanine + H2O (R00590, EC 4.3.1.17). Catalysed by L-serine dehydratase: BK049_00650, BK049_00655.
  L-Serine <=> 5,10-Methylenetetrahydromethanopterin. L-Serine + 5,6,7,8-Tetrahydromethanopterin <=> 5,10-Methylenetetrahydromethanopterin + Glycine + H2O (R09099, EC 2.1.2.1). Catalysed by glycine hydroxymethyltransferase: BK049_10215.
  D-Glycerate <=> 2-Hydroxy-3-oxopropanoate. D-Glycerate + NAD+ <=> 2-Hydroxy-3-oxopropanoate + NADH + H+ (R01745, EC 1.1.1.60). Catalysed by 2-hydroxy-3-oxopropionate reductase: BK049_09160.
  D-Glycerate <=> 2-Hydroxy-3-oxopropanoate. D-Glycerate + NADP+ <=> 2-Hydroxy-3-oxopropanoate + NADPH + H+ (R01747, EC 1.1.1.60). Catalysed by 2-hydroxy-3-oxopropionate reductase: BK049_09160.
  Chitobiose <=> N-Acetyl-D-glucosamine. Chitobiose + H2O <=> 2 N-Acetyl-D-glucosamine (R00022, EC 3.2.1.52). Catalysed by beta-N-acetylhexosaminidase: BK049_07200.
  Uroporphyrinogen I <=> Coproporphyrinogen I. Uroporphyrinogen I <=> Coproporphyrinogen I + 4 CO2 (R04972, EC 4.1.1.37). Catalysed by uroporphyrinogen decarboxylase: BK049_03145.
  Heme <=> Heme O. Heme + H2O + trans,trans-Farnesyl diphosphate <=> Heme O + Diphosphate (R07411, EC 2.5.1.141). Catalysed by heme o synthase: BK049_01170.
  Heme O <=> Heme A. Heme O + H2O + 2 Acceptor <=> Heme A + 2 Reduced acceptor (R07412, EC 1.17.99.9). Catalysed by heme a synthase: BK049_01175.
  Hydroxyproline <=> L-1-Pyrroline-3-hydroxy-5-carboxylate. Hydroxyproline + NAD+ <=> L-1-Pyrroline-3-hydroxy-5-carboxylate + NADH + H+ (R03291, EC 1.5.1.2). Catalysed by pyrroline-5-carboxylate reductase: BK049_16380, BK049_17765.
  Hydroxyproline <=> L-1-Pyrroline-3-hydroxy-5-carboxylate. Hydroxyproline + NADP+ <=> L-1-Pyrroline-3-hydroxy-5-carboxylate + NADPH + H+ (R03293, EC 1.5.1.2). Catalysed by pyrroline-5-carboxylate reductase: BK049_16380, BK049_17765.
  alpha-D-Ribose 1-phosphate <=> D-Ribose 5-phosphate (R01057, EC 5.4.2.2, 5.4.2.7). Catalysed by phosphoglucomutase: BK049_03495; phosphopentomutase: BK049_16510.
  UMP <=> UTP. UTP + H2O <=> UMP + Diphosphate (R00662, EC 3.6.1.-). Catalysed by nucleoside triphosphate pyrophosphatase: BK049_14770.
  UMP <=> Uridine. UMP + H2O <=> Uridine + Orthophosphate (R00963, EC 3.1.3.5). Catalysed by 5'-nucleotidase: BK049_12470; 2',3'-cyclic-nucleotide 2'-phosphodiesterase / 3'-nucleotidase / 5'-nucleotidase: cpdB.
  UMP <=> Uracil. UMP + Diphosphate <=> Uracil + 5-Phospho-alpha-D-ribose 1-diphosphate (R00966, EC 2.4.2.9). Catalysed by uracil phosphoribosyltransferase: BK049_10220; pyrimidine operon attenuation protein / uracil phosphoribosyltransferase: BK049_00845.
  UMP <=> Uridine. UTP + Uridine <=> UDP + UMP (R00967). Catalysed by uridine kinase: BK049_15130.
  UMP <=> Uridine. GTP + Uridine <=> GDP + UMP (R00968, EC 2.7.1.48). Catalysed by uridine kinase: BK049_15130.
  UMP <=> Uridine. ITP + Uridine <=> IDP + UMP (R00970). Catalysed by uridine kinase: BK049_15130.
  UMP <=> Uridine. dGTP + Uridine <=> dGDP + UMP (R01880). Catalysed by uridine kinase: BK049_15130.
  UMP <=> Uridine. dTTP + Uridine <=> dTDP + UMP (R02097). Catalysed by uridine kinase: BK049_15130.
  UMP <=> Uridine. dCTP + Uridine <=> dCDP + UMP (R02327). Catalysed by uridine kinase: BK049_15130.
  UMP <=> Uridine. dUTP + Uridine <=> dUDP + UMP (R02332). Catalysed by uridine kinase: BK049_15130.
  Thiamin diphosphate <=> Thiamin monophosphate. Thiamin diphosphate + H2O <=> Thiamin monophosphate + Orthophosphate (R00615, EC 3.6.1.-). Catalysed by ribosome biogenesis GTPase / thiamine phosphate phosphatase: BK049_00690.
  Thiamin diphosphate <=> Thiamin triphosphate. Thiamin diphosphate + ADP <=> Thiamin triphosphate + AMP (R11319, EC 2.7.4.3). Catalysed by adenylate kinase: BK049_07395.
  Inositol 1-phosphate <=> myo-Inositol. Inositol 1-phosphate + H2O <=> myo-Inositol + Orthophosphate (R01185, EC 3.1.3.25). Catalysed by myo-inositol-1(or 4)-monophosphatase: BK049_01245.
  Links Menaquinol and Menaquinone. 2 Menaquinol + Oxygen + n H+ <=> 2 Menaquinone + 2 H2O + n H+ (R09492, EC 7.1.1.5). Catalysed by cytochrome aa3-600 menaquinol oxidase subunit II: BK049_09600; cytochrome aa3-600 menaquinol oxidase subunit I: BK049_09605; cytochrome aa3-600 menaquinol oxidase subunit III: BK049_09610; cytochrome aa3-600 menaquinol oxidase subunit IV: BK049_09615.
  Menaquinone <=> Menaquinol. Menaquinone + H+ + NADH <=> Menaquinol + NAD+ (R02964, EC 1.6.5.2). Catalysed by NAD(P)H dehydrogenase (quinone): BK049_06025, BK049_14055; NAD(P)H dehydrogenase (quinone): BK049_03620, BK049_08410; NAD(P)H dehydrogenase (quinone): BK049_18285.
  2-Polyprenyl-6-methoxy-1,4-benzoquinone <=> 2-Polyprenyl-3-methyl-6-methoxy-1,4-benzoquinone. 2-Polyprenyl-6-methoxy-1,4-benzoquinone + S-Adenosyl-L-methionine <=> 2-Polyprenyl-3-methyl-6-methoxy-1,4-benzoquinone + S-Adenosyl-L-homocysteine (R08774). Catalysed by demethylmenaquinone methyltransferase / 2-methoxy-6-polyprenyl-1,4-benzoquinol methylase: BK049_16900.
  Links Ubiquinol and Ubiquinone. 2 Ubiquinol + Oxygen + 4 H+ <=> 2 Ubiquinone + 2 H2O + 4 H+ (R11325, EC 7.1.1.7). Catalysed by cytochrome bd ubiquinol oxidase subunit I: BK049_09355, BK049_13480; cytochrome bd ubiquinol oxidase subunit II: BK049_09360, BK049_13475.
  L-Homocysteine <=> Hydrogen sulfide. L-Homocysteine + H2O <=> Hydrogen sulfide + Ammonia + 2-Oxobutanoate (R01283, EC 4.4.1.2). Catalysed by cystathionine gamma-lyase / homocysteine desulfhydrase: BK049_15170.
  L-Homocysteine <=> L-Methionine. S-Methyl-L-methionine + L-Homocysteine <=> 2 L-Methionine (R11063, EC 2.1.1.10). Catalysed by homocysteine S-methyltransferase: BK049_06840.
  meso-2,6-Diaminoheptanedioate <=> UDP-N-acetylmuramoyl-L-alanyl-gamma-D-glutamyl-meso-2,6-diaminopimelate. ATP + UDP-N-acetylmuramoyl-L-alanyl-D-glutamate + meso-2,6-Diaminoheptanedioate <=> ADP + Orthophosphate + UDP-N-acetylmuramoyl-L-alanyl-gamma-D-glutamyl-meso-2,6-diaminopimelate (R02788, EC 6.3.2.13). Catalysed by UDP-N-acetylmuramoyl-L-alanyl-D-glutamate--2,6-diaminopimelate ligase: BK049_01015.
  UDP-N-acetylmuramoyl-L-alanyl-gamma-D-glutamyl-meso-2,6-diaminopimelate <=> UDP-N-acetylmuramoyl-L-alanyl-D-glutamyl-6-carboxy-L-lysyl-D-alanyl-D-alanine. ATP + UDP-N-acetylmuramoyl-L-alanyl-gamma-D-glutamyl-meso-2,6-diaminopimelate + D-Alanyl-D-alanine <=> ADP + Orthophosphate + UDP-N-acetylmuramoyl-L-alanyl-D-glutamyl-6-carboxy-L-lysyl-D-alanyl-D-alanine (R04617, EC 6.3.2.10). Catalysed by UDP-N-acetylmuramoyl-tripeptide--D-alanyl-D-alanine ligase: BK049_05710.
  UDP-N-acetylmuramoyl-L-alanyl-D-glutamyl-6-carboxy-L-lysyl-D-alanyl-D-alanine <=> Undecaprenyl-diphospho-N-acetylmuramoyl-L-alanyl-D-glutamyl-meso-2,6-diaminopimeloyl-D-alanyl-D-alanine. UDP-N-acetylmuramoyl-L-alanyl-D-glutamyl-6-carboxy-L-lysyl-D-alanyl-D-alanine + di-trans,poly-cis-Undecaprenyl phosphate <=> UMP + Undecaprenyl-diphospho-N-acetylmuramoyl-L-alanyl-D-glutamyl-meso-2,6-diaminopimeloyl-D-alanyl-D-alanine (R05630, EC 2.7.8.13). Catalysed by phospho-N-acetylmuramoyl-pentapeptide-transferase: BK049_01010.
  Undecaprenyl-diphospho-N-acetylmuramoyl-L-alanyl-D-glutamyl-meso-2,6-diaminopimeloyl-D-alanyl-D-alanine <=> Undecaprenyl-diphospho-N-acetylmuramoyl-(N-acetylglucosamine)-L-alanyl-D-glutamyl-meso-2,6-diaminopimeloyl-D-alanyl-D-alanine. Undecaprenyl-diphospho-N-acetylmuramoyl-L-alanyl-D-glutamyl-meso-2,6-diaminopimeloyl-D-alanyl-D-alanine + UDP-N-acetyl-alpha-D-glucosamine <=> Undecaprenyl-diphospho-N-acetylmuramoyl-(N-acetylglucosamine)-L-alanyl-D-glutamyl-meso-2,6-diaminopimeloyl-D-alanyl-D-alanine + UDP (R05032, EC 2.4.1.227). Catalysed by UDP-N-acetylglucosamine--N-acetylmuramyl-(pentapeptide) pyrophosphoryl-undecaprenol N-acetylglucosamine transferase: BK049_00995.
  Sucrose <=> D-Glucose + D-Fructose. Sucrose + H2O <=> D-Fructose + D-Glucose (R00801, EC 3.2.1.26). Catalysed by beta-fructofuranosidase: BK049_09665.
  alpha,alpha'-Trehalose 6-phosphate <=> D-Glucose. H2O + alpha,alpha'-Trehalose 6-phosphate <=> D-Glucose + D-Glucose 6-phosphate (R00837, EC 3.2.1.93). Catalysed by trehalose-6-phosphate hydrolase: BK049_04320.
  Cellulose <=> Cellodextrin. Cellulose + H2O <=> Cellulose + Cellodextrin (R11307, EC 3.2.1.4). Catalysed by endoglucanase: BK049_00285.
  Cellodextrin <=> Cellobiose (R11308, EC 3.2.1.4). Catalysed by endoglucanase: BK049_00285.
  D-Glucuronolactone <=> D-Glucarate. D-Glucuronolactone + NAD+ + 2 H2O <=> D-Glucarate + NADH + H+ (R02957, EC 1.2.1.3). Catalysed by aldehyde dehydrogenase (NAD+): BK049_09700, BK049_17635, BK049_17985.
  O-Succinyl-L-homoserine <=> 2-Oxobutanoate. O-Succinyl-L-homoserine + H2O <=> 2-Oxobutanoate + Succinate + Ammonia (R00999, EC 2.5.1.48). Catalysed by cystathionine gamma-synthase: BK049_02310.
  O-Succinyl-L-homoserine <=> L-Homocysteine. O-Succinyl-L-homoserine + Hydrogen sulfide <=> L-Homocysteine + Succinate (R01288, EC 2.5.1.48). Catalysed by cystathionine gamma-synthase: BK049_02310.
  Indole-3-acetaldehyde <=> Indole-3-acetate. Indole-3-acetaldehyde + NAD+ + H2O <=> Indole-3-acetate + NADH + H+ (R02678, EC 1.2.1.3). Catalysed by aldehyde dehydrogenase (NAD+): BK049_09700, BK049_17635, BK049_17985.
  (Indol-3-yl)acetamide <=> Indole-3-acetate. (Indol-3-yl)acetamide + H2O <=> Indole-3-acetate + Ammonia (R03096, EC 3.5.1.4). Catalysed by amidase: BK049_06790.
  3-Hydroxyanthranilate <=> Cinnavalininate. 2 3-Hydroxyanthranilate + 4 Oxygen <=> Cinnavalininate + 2 Superoxide + 2 Hydrogen peroxide + 2 H+ (R02670, EC 1.11.1.6). Catalysed by catalase: BK049_03470, BK049_08415.
  Nicotinate D-ribonucleotide <=> Nicotinate. Nicotinate D-ribonucleotide + Diphosphate + ADP + Orthophosphate <=> Nicotinate + 5-Phospho-alpha-D-ribose 1-diphosphate + ATP + H2O + H+ (R01724, EC 6.3.4.21). Catalysed by nicotinate phosphoribosyltransferase: BK049_12745.
  Nicotinate D-ribonucleotide <=> Nicotinate D-ribonucleoside. Nicotinate D-ribonucleotide + H2O <=> Nicotinate D-ribonucleoside + Orthophosphate (R03346, EC 3.1.3.5). Catalysed by 5'-nucleotidase: BK049_12470; 2',3'-cyclic-nucleotide 2'-phosphodiesterase / 3'-nucleotidase / 5'-nucleotidase: cpdB.
  Nicotinate D-ribonucleoside <=> Nicotinate. Nicotinate D-ribonucleoside + Orthophosphate <=> Nicotinate + alpha-D-Ribose 1-phosphate + H+ (R02295, EC 2.4.2.1). Catalysed by purine-nucleoside phosphorylase: BK049_16515; purine-nucleoside phosphorylase: BK049_17500.
  NAD+ <=> NADP+. ATP + NAD+ <=> ADP + NADP+ (R00104, EC 2.7.1.23). Catalysed by NAD+ kinase: BK049_02445, BK049_14095.
  NAD+ <=> Nicotinamide. NAD+ + Histone N6-acetyl-L-lysine + H2O <=> Nicotinamide + Histone-L-lysine + O-Acetyl-ADP-ribose + H+ (R10633, EC 2.3.1.286). Catalysed by NAD-dependent protein deacetylase/lipoamidase: BK049_03375.
  NAD+ <=> Nicotinamide. NAD+ + Protein N6-acetyl-L-lysine + H2O <=> Nicotinamide + Protein lysine + O-Acetyl-ADP-ribose + H+ (R10634, EC 2.3.1.286). Catalysed by NAD-dependent protein deacetylase/lipoamidase: BK049_03375.
  dGDP <=> dGTP. dGTP + Pyruvate <=> dGDP + Phosphoenolpyruvate (R01858, EC 2.7.1.40). Catalysed by pyruvate kinase: BK049_14220.
  dGDP <=> dGMP. ATP + dGMP <=> ADP + dGDP (R02090, EC 2.7.4.8). Catalysed by guanylate kinase: BK049_00740.
  dCDP <=> dCMP. ATP + dCMP <=> ADP + dCDP (R01665, EC 2.7.4.25). Catalysed by CMP/dCMP kinase: BK049_16820.
  4-Methyl-2-oxopentanoate <=> L-Leucine. L-Leucine + H2O + NAD+ <=> 4-Methyl-2-oxopentanoate + Ammonia + NADH + H+ (R01088, EC 1.4.1.9). Catalysed by leucine dehydrogenase: BK049_16190.
  Links Enzyme N6-(lipoyl)lysine + 4-Methyl-2-oxopentanoate and [Dihydrolipoyllysine-residue (2-methylpropanoyl)transferase] S-(3-methylbutanoyl)dihydrolipoyllysine. 4-Methyl-2-oxopentanoate + Enzyme N6-(lipoyl)lysine <=> [Dihydrolipoyllysine-residue (2-methylpropanoyl)transferase] S-(3-methylbutanoyl)dihydrolipoyllysine + CO2 (R01702, EC 1.2.4.4). Catalysed by 2-oxoisovalerate dehydrogenase E1 component subunit alpha: BK049_16205; 2-oxoisovalerate dehydrogenase E1 component subunit beta: BK049_16210.
  1,4-beta-D-Mannan <=> D-Mannose. 1,4-beta-D-Mannan + (n-1) H2O <=> n D-Mannose (R01332, EC 3.2.1.78). Catalysed by mannan endo-1,4-beta-mannosidase: BK049_00270.
  L-Alanine <=> Pyruvate. L-Alanine + NAD+ + H2O <=> Pyruvate + Ammonia + NADH + H+ (R00396, EC 1.4.1.1). Catalysed by alanine dehydrogenase: BK049_12655.
  L-Alanine <=> D-Alanine (R00401, EC 5.1.1.1). Catalysed by alanine racemase: BK049_02260, BK049_05665.
  2,3-Dihydroxytoluene <=> 2-Hydroxy-6-keto-2,4-heptadienoate. 2,3-Dihydroxytoluene + Oxygen <=> 2-Hydroxy-6-keto-2,4-heptadienoate (R04089, EC 1.13.11.2). Catalysed by catechol 2,3-dioxygenase: BK049_09295.
  Formate <=> Oxalate. Oxalate <=> Formate + CO2 (R00522, EC 4.1.1.2). Catalysed by oxalate decarboxylase: BK049_03975, BK049_12455.
  N(omega)-Hydroxyarginine <=> Nitric oxide. 2 N(omega)-Hydroxyarginine + Reduced flavodoxin + 2 Oxygen <=> 2 L-Citrulline + 2 Nitric oxide + Oxidized flavodoxin + 2 H2O (R11713, EC 1.14.14.47). Catalysed by nitric-oxide synthase, bacterial: BK049_04380.
  4-Guanidinobutanamide <=> 4-Guanidinobutanoate. 4-Guanidinobutanamide + H2O <=> 4-Guanidinobutanoate + Ammonia (R03180, EC 3.5.1.4). Catalysed by amidase: BK049_06790.
  D-Arginine <=> 5-Guanidino-2-oxopentanoate. D-Arginine + 2-Oxo acid <=> 5-Guanidino-2-oxopentanoate + D-Amino acid (R02924, EC 2.6.1.21). Catalysed by D-alanine transaminase: BK049_03365.
  L-Arginine <=> N(omega)-Hydroxyarginine. 2 L-Arginine + 2 Reduced flavodoxin + 2 Oxygen <=> 2 N(omega)-Hydroxyarginine + 2 Oxidized flavodoxin + 2 H2O (R11712, EC 1.14.14.47). Catalysed by nitric-oxide synthase, bacterial: BK049_04380.
  L-Citrulline <=> L-Arginine. 2 L-Arginine + 3 Reduced flavodoxin + 4 Oxygen <=> 2 L-Citrulline + 2 Nitric oxide + 3 Oxidized flavodoxin + 4 H2O (R11711, EC 1.14.14.47). Catalysed by nitric-oxide synthase, bacterial: BK049_04380.
  Indole <=> L-Tryptophan. L-Serine + Indole <=> L-Tryptophan + H2O (R00674, EC 4.2.1.20). Catalysed by tryptophan synthase alpha chain: BK049_16960; tryptophan synthase beta chain: BK049_16955.
  Pyridoxamine phosphate <=> Pyridoxamine. ATP + Pyridoxamine <=> ADP + Pyridoxamine phosphate (R02493, EC 2.7.1.35). Catalysed by pyridoxine kinase: BK049_09680.
  D-Glucono-1,5-lactone <=> beta-D-Glucose. beta-D-Glucose + NAD+ <=> D-Glucono-1,5-lactone + NADH + H+ (R01520, EC 1.1.1.47). Catalysed by glucose 1-dehydrogenase: BK049_06635, BK049_16305.
  D-Glucono-1,5-lactone <=> beta-D-Glucose. beta-D-Glucose + NADP+ <=> D-Glucono-1,5-lactone + NADPH + H+ (R01521, EC 1.1.1.47). Catalysed by glucose 1-dehydrogenase: BK049_06635, BK049_16305.
  D-Gluconic acid <=> 6-Phospho-D-gluconate. ATP + D-Gluconic acid <=> ADP + 6-Phospho-D-gluconate (R01737, EC 2.7.1.12). Catalysed by gluconokinase: BK049_08925.
  2-Dehydro-3-deoxy-D-gluconate <=> (4S)-4,6-Dihydroxy-2,5-dioxohexanoate. 2-Dehydro-3-deoxy-D-gluconate + NAD+ <=> (4S)-4,6-Dihydroxy-2,5-dioxohexanoate + NADH + H+ (R01542, EC 1.1.1.127). Catalysed by 2-dehydro-3-deoxy-D-gluconate 5-dehydrogenase: BK049_07220, BK049_10635.
  O-Phospho-L-serine <=> L-Cysteine. O-Phospho-L-serine + Hydrogen sulfide <=> L-Cysteine + Orthophosphate (R07274, EC 2.5.1.47). Catalysed by cysteine synthase: BK049_07785, BK049_13810.
  Thiamine <=> 5-(2-Hydroxyethyl)-4-methylthiazole + 4-Amino-5-hydroxymethyl-2-methylpyrimidine. Thiamine + H2O <=> 4-Amino-5-hydroxymethyl-2-methylpyrimidine + 5-(2-Hydroxyethyl)-4-methylthiazole + H+ (R02133, EC 3.5.99.2). Catalysed by thiaminase (transcriptional activator TenA): BK049_02425, BK049_09075.
  4-Amino-5-aminomethyl-2-methylpyrimidine <=> 4-Amino-5-hydroxymethyl-2-methylpyrimidine. 4-Amino-5-aminomethyl-2-methylpyrimidine + H2O <=> 4-Amino-5-hydroxymethyl-2-methylpyrimidine + Ammonia (R09993, EC 3.5.99.2). Catalysed by thiaminase (transcriptional activator TenA): BK049_02425, BK049_09075.
  Thymine <=> Thymidine. Thymidine + Orthophosphate <=> Thymine + 2-Deoxy-D-ribose 1-phosphate (R01570, EC 2.4.2.2). Catalysed by pyrimidine-nucleoside phosphorylase: deoA.
  Thymidine <=> dTMP. ATP + Thymidine <=> ADP + dTMP (R01567, EC 2.7.1.21). Catalysed by thymidine kinase: BK049_10145.
  dTTP <=> dTMP. dTTP + H2O <=> dTMP + Diphosphate (R11323, EC 3.6.1.-). Catalysed by nucleoside triphosphate pyrophosphatase: BK049_14770.
  Thymidine <=> dTMP. dTMP + H2O <=> Thymidine + Orthophosphate (R01569, EC 3.1.3.5). Catalysed by 5'-nucleotidase: BK049_12470; 2',3'-cyclic-nucleotide 2'-phosphodiesterase / 3'-nucleotidase / 5'-nucleotidase: cpdB.
  3-Hydroxypimeloyl-CoA <=> 3-Oxopimeloyl-CoA. 3-Hydroxypimeloyl-CoA + NAD+ <=> 3-Oxopimeloyl-CoA + NADH + H+ (R05305, EC 1.1.1.35). Catalysed by 3-hydroxyacyl-CoA dehydrogenase: BK049_12295.
  3-Oxopimeloyl-CoA <=> Glutaryl-CoA. 3-Oxopimeloyl-CoA + CoA <=> Glutaryl-CoA + Acetyl-CoA (R05586, EC 2.3.1.16). Catalysed by acetyl-CoA acyltransferase: BK049_12300.
  Biotin <=> Biotinyl-5'-AMP. ATP + Biotin <=> Diphosphate + Biotinyl-5'-AMP (R01074, EC 6.3.4.15). Catalysed by BirA family transcriptional regulator, biotin operon repressor / biotin---[acetyl-CoA-carboxylase] ligase: BK049_14520, BK049_17055.
  Biotinyl-5'-AMP <=> Holo-[carboxylase]. Biotinyl-5'-AMP + Apo-[carboxylase] <=> AMP + Holo-[carboxylase] (R05145, EC 6.3.4.15). Catalysed by BirA family transcriptional regulator, biotin operon repressor / biotin---[acetyl-CoA-carboxylase] ligase: BK049_14520, BK049_17055.
  HCO3- <=> CO2. HCO3- + H+ <=> CO2 + H2O (R10092, EC 4.2.1.1). Catalysed by carbonic anhydrase: BK049_13495.
  (S)-Ureidoglycine <=> Glycine. (S)-Ureidoglycine + Glyoxylate <=> Glycine + Oxalureate (R10908, EC 2.6.1.112). Catalysed by (S)-ureidoglycine---glyoxylate transaminase: BK049_12445.
  S-Adenosyl-L-homocysteine <=> S-Inosyl-L-homocysteine. S-Adenosyl-L-homocysteine + H2O <=> S-Inosyl-L-homocysteine + Ammonia (R00193, EC 3.5.4.28). Catalysed by 5-methylthioadenosine/S-adenosylhomocysteine deaminase: BK049_14060.
  Tetrahydrobiopterin <=> 7,8-Dihydrobiopterin. Tetrahydrobiopterin + NADP+ <=> 7,8-Dihydrobiopterin + NADPH + H+ (R11765, EC 1.5.1.3). Catalysed by dihydrofolate reductase: BK049_17350.
  L-2,4-Diaminobutanoate <=> 1,3-Diaminopropane. L-2,4-Diaminobutanoate <=> 1,3-Diaminopropane + CO2 (R07650, EC 4.1.1.86). Catalysed by L-2,4-diaminobutyrate decarboxylase: BK049_02805, BK049_04340.
  Reduced FMN <=> FMN. Reduced FMN + NADP+ <=> FMN + NADPH + H+ (R05706, EC 1.5.1.38). Catalysed by FMN reductase: BK049_09930; FMN reductase (NADPH): BK049_09630.
  Formaldehyde <=> Formate. Formaldehyde + NAD+ + H2O <=> Formate + NADH + H+ (R00604, EC 1.2.1.46). Catalysed by glutathione-independent formaldehyde dehydrogenase: BK049_15190.
  Molybdoenzyme molybdenum cofactor <=> Guanylyl molybdenum cofactor. Molybdoenzyme molybdenum cofactor + GTP <=> Guanylyl molybdenum cofactor + Diphosphate (R11581, EC 2.7.7.77). Catalysed by molybdenum cofactor guanylyltransferase: BK049_01440.
  5-Oxoproline <=> L-Glutamate. ATP + 5-Oxoproline + 2 H2O <=> ADP + Orthophosphate + L-Glutamate (R00251, EC 3.5.2.9). Catalysed by 5-oxoprolinase (ATP-hydrolysing) subunit A: BK049_05945.
  Propanoate <=> Propanoyl-CoA. ATP + Propanoate + CoA <=> AMP + Diphosphate + Propanoyl-CoA (R00925, EC 6.2.1.1). Catalysed by acetyl-CoA synthetase: BK049_13940, BK049_14020, BK049_17970.
  Propanoate <=> Propanoyl phosphate. ATP + Propanoate <=> ADP + Propanoyl phosphate (R01353, EC 2.7.2.1). Catalysed by acetate kinase: BK049_14130.
  D-Tagatose 6-phosphate <=> D-Tagatose 1,6-bisphosphate. D-Tagatose 6-phosphate + ATP <=> D-Tagatose 1,6-bisphosphate + ADP (R03236, EC 2.7.1.11). Catalysed by 6-phosphofructokinase 1: BK049_14215.
  D-Tagatose 6-phosphate <=> D-Tagatose 1,6-bisphosphate. CTP + D-Tagatose 6-phosphate <=> CDP + D-Tagatose 1,6-bisphosphate (R03237, EC 2.7.1.11). Catalysed by 6-phosphofructokinase 1: BK049_14215.
  D-Tagatose 6-phosphate <=> D-Tagatose 1,6-bisphosphate. UTP + D-Tagatose 6-phosphate <=> UDP + D-Tagatose 1,6-bisphosphate (R03238, EC 2.7.1.11). Catalysed by 6-phosphofructokinase 1: BK049_14215.
  D-Tagatose 6-phosphate <=> D-Tagatose 1,6-bisphosphate. ITP + D-Tagatose 6-phosphate <=> IDP + D-Tagatose 1,6-bisphosphate (R03239, EC 2.7.1.11). Catalysed by 6-phosphofructokinase 1: BK049_14215.
  myo-Inositol 4-phosphate <=> myo-Inositol. myo-Inositol 4-phosphate + H2O <=> myo-Inositol + Orthophosphate (R01186, EC 3.1.3.25). Catalysed by myo-inositol-1(or 4)-monophosphatase: BK049_01245.
  4-Aminobutyraldehyde <=> 4-Aminobutanoate. 4-Aminobutyraldehyde + NADP+ + H2O <=> 4-Aminobutanoate + NADPH + H+ (R01986, EC 1.2.1.3). Catalysed by aldehyde dehydrogenase (NAD+): BK049_09700, BK049_17635, BK049_17985.
  4-Aminobutyraldehyde <=> 4-Aminobutanoate. 4-Aminobutyraldehyde + NAD+ + H2O <=> 4-Aminobutanoate + NADH + H+ (R02549, EC 1.2.1.3). Catalysed by aldehyde dehydrogenase (NAD+): BK049_09700, BK049_17635, BK049_17985.
  Putrescine <=> N-Acetylputrescine. Acetyl-CoA + Putrescine <=> CoA + N-Acetylputrescine (R01154, EC 2.3.1.57). Catalysed by diamine N-acetyltransferase: BK049_05460.
  N-Methylhydantoin <=> N-Carbamoylsarcosine. ATP + N-Methylhydantoin + 2 H2O <=> ADP + Orthophosphate + N-Carbamoylsarcosine (R03187, EC 3.5.2.14). Catalysed by N-methylhydantoinase A: BK049_06330; N-methylhydantoinase B: BK049_06325.
  L-Glutamate 5-semialdehyde <=> L-Glutamate. L-Glutamate 5-semialdehyde + NAD+ + H2O <=> L-Glutamate + NADH + H+ (R00245, EC 1.2.1.88). Catalysed by 1-pyrroline-5-carboxylate dehydrogenase: BK049_06390.
  3'-Phosphoadenylyl sulfate <=> Adenylyl sulfate. 3'-Phosphoadenylyl sulfate + H2O <=> Adenylyl sulfate + Orthophosphate (R00508, EC 3.1.3.7). Catalysed by bifunctional oligoribonuclease and PAP phosphatase NrnA: BK049_14175.
  Galactitol <=> Galactitol 1-phosphate. Galactitol + Protein N(pi)-phospho-L-histidine <=> Galactitol 1-phosphate + Protein histidine (R05570, EC 2.7.1.200). Catalysed by galactitol PTS system EIIA component: BK049_02165; galactitol PTS system EIIB component: BK049_02155; galactitol PTS system EIIC component: BK049_02160.
  Raffinose <=> Sucrose. Raffinose + H2O <=> D-Galactose + Sucrose (R01103, EC 3.2.1.22). Catalysed by alpha-galactosidase: BK049_18060.
  Raffinose <=> Melibiose. Raffinose + H2O <=> Melibiose + D-Fructose (R02410, EC 3.2.1.26). Catalysed by beta-fructofuranosidase: BK049_09665.
  Melibiose <=> D-Glucose. Melibiose + H2O <=> D-Galactose + D-Glucose (R01101, EC 3.2.1.22). Catalysed by alpha-galactosidase: BK049_18060.
  Stachyose <=> D-Gal alpha 1->6D-Gal alpha 1->6D-Glucose. Stachyose + H2O <=> D-Gal alpha 1->6D-Gal alpha 1->6D-Glucose + D-Fructose (R03635, EC 3.2.1.26). Catalysed by beta-fructofuranosidase: BK049_09665.
  D-Gal alpha 1->6D-Gal alpha 1->6D-Glucose <=> D-Galactose. D-Gal alpha 1->6D-Gal alpha 1->6D-Glucose + H2O <=> D-Galactose + Melibiose (R05549, EC 3.2.1.22). Catalysed by alpha-galactosidase: BK049_18060.
  Raffinose <=> Stachyose. Stachyose + H2O <=> Raffinose + D-Galactose (R03634, EC 3.2.1.22). Catalysed by alpha-galactosidase: BK049_18060.
  sn-Glycerol 3-phosphate <=> Glycerone phosphate. sn-Glycerol 3-phosphate + NAD+ <=> Glycerone phosphate + NADH + H+ (R00842, EC 1.1.1.94). Catalysed by glycerol-3-phosphate dehydrogenase (NAD(P)+): BK049_16860.
  sn-Glycerol 3-phosphate <=> Glycerone phosphate. sn-Glycerol 3-phosphate + NADP+ <=> Glycerone phosphate + NADPH + H+ (R00844, EC 1.1.1.94). Catalysed by glycerol-3-phosphate dehydrogenase (NAD(P)+): BK049_16860.
  sn-Glycerol 3-phosphate <=> Glycerol. ATP + Glycerol <=> ADP + sn-Glycerol 3-phosphate (R00847, EC 2.7.1.30). Catalysed by glycerol kinase: BK049_03505.
  sn-Glycerol 3-phosphate <=> Glycerone phosphate. sn-Glycerol 3-phosphate + FAD <=> Glycerone phosphate + FADH2 (R00848, EC 1.1.5.3). Catalysed by glycerol-3-phosphate dehydrogenase: BK049_03500.
  sn-Glycerol 3-phosphate <=> 1-Acyl-sn-glycerol 3-phosphate. Acyl phosphate + sn-Glycerol 3-phosphate <=> 1-Acyl-sn-glycerol 3-phosphate + Orthophosphate (R12241, EC 2.3.1.275). Catalysed by acyl phosphate:glycerol-3-phosphate acyltransferase: BK049_18100.
  1,2-Diacyl-sn-glycerol <=> Phosphatidate. ATP + 1,2-Diacyl-sn-glycerol <=> ADP + Phosphatidate (R02240, EC 2.7.1.107). Catalysed by diacylglycerol kinase (ATP): BK049_04620.
  1,2-Diacyl-sn-glycerol <=> 3-D-Glucosyl-1,2-diacylglycerol. UDP-glucose + 1,2-Diacyl-sn-glycerol <=> UDP + 3-D-Glucosyl-1,2-diacylglycerol (R02689, EC 2.4.1.315). Catalysed by processive 1,2-diacylglycerol beta-glucosyltransferase: BK049_17290.
